# Leucine Biosynthesis (SMP0403704)

Organism: Escherichia coli O157:H7 str. EC4115
Category: Metabolite Pathway / Metabolic
Propagated by homology from SMP0000831

## Description
Leucine biosynthesis involves a five-step conversion process starting with the valine precursor 2-keto-isovalerate interacting with acetyl-CoA and water through a 2-isopropylmalate synthase resulting in Coenzyme A, hydrogen Ion and 2-isopropylmalic acid. The latter compound reacts with isopropylmalate isomerase which dehydrates the compound resulting in a Isopropylmaleate. This compound reacts with water through a isopropylmalate isomerase resulting in 3-isopropylmalate. This compound interacts with a NAD-driven D-malate / 3-isopropylmalate dehydrogenase results in 2-isopropyl-3-oxosuccinate. This compound interacts spontaneously with hydrogen resulting in the release of carbon dioxide and ketoleucine. Ketoleucine interacts in a reversible reaction with L-glutamic acid through a branched-chain amino-acid aminotransferase resulting in Oxoglutaric acid and L-leucine. L-leucine can then be exported outside the cytoplasm through a transporter: L-amino acid efflux transporter. In the final step, ketoleucine can be catalyzed to form L-leucine by branched-chain amino-acid aminotransferase (IlvE) and tyrosine aminotransferase (TryB). L-Glutamic acid can also be transformed into oxoglutaric acid by these two enzymes. Tyrosine aminotransferase can be suppressed by lecuine, and inhibited by 2-keto-isovarlerate and its end product, tyrosine. 2-ketoisocaproate can not be introduced if 2-keto-isovarlerate inhibit TyrB and IlvE is absent.

## References
PMID 1630901, PMID 9278503, PMID 16738553, PMID 2124684, PMID 9003442, PMID 8875643, PMID 9086278, PMID 9097040, PMID 3897211, PMID 392469, PMID 3550695, PMID 3521591, PMID 3907634, PMID 3308851